Pathway: RNA polymerase - Dactylosporangium vinaceum NRRL B-16293
KEGG pathway dmat03020
Organism: Dactylosporangium vinaceum NRRL B-16293 (Prokaryotes > Bacteria > Actinomycetota > Dactylosporangium)
Derived from the reference map by orthology, which does not show that the pathway is active here.
Class: Genetic Information Processing > Transcription

[Genes]
* Dmats_44285: DNA-directed RNA polymerase subunit alpha [K03040; EC 2.7.7.6]
* Dmats_44475: DNA-directed RNA polymerase subunit beta [K03043; EC 2.7.7.6]
* Dmats_44470: DNA-directed RNA polymerase subunit beta' [K03046; EC 2.7.7.6]
* Dmats_36745: DNA-directed RNA polymerase subunit omega [K03060; EC 2.7.7.6]
